One subsystem of AGORA 1.03 Acidaminococcus intestini RyC-MR95, a genome-scale metabolic model of Acidaminococcus intestini RyC-MR95: 13 reactions and 18 genes.

reaction | equation | compartment | EC | gene rule | PMID
N-acetylornithine carbamoyltransferase | N(2)-acetyl-L-ornithine + Carbamoyl phosphate -> N-Acetyl-L-citrulline + phosphate | cytosol | - | 568816.8.peg.2046 | -
acetylornithine transaminase | N(2)-acetyl-L-ornithine + 2-Oxoglutarate <-> 2-acetamido-5-oxopentanoate + L-glutamate(1-) | cytosol | 2.6.1.11 | 568816.8.peg.2047 | -
glutamate 5-kinase | ATP + L-glutamate(1-) -> ADP + L-Glutamate 5-phosphate | cytosol | 2.7.2.11 | 568816.8.peg.259 | -
Glutamate-5-semialdehyde dehydrogenase, reversible | L-Glutamate 5-phosphate + H+ + NADPH <-> L-Glutamate 5-semialdehyde + NADP+ + phosphate | cytosol | - | 568816.8.peg.260 | -
ornithine transacetylase | N(2)-acetyl-L-ornithine + L-glutamate(1-) <-> N-acetyl-L-glutamate(2-) + Ornithine | cytosol | 2.3.1.35 | 568816.8.peg.1131 or 568816.8.peg.141 | -
acetylglutamate kinase | N-acetyl-L-glutamate(2-) + ATP -> N-acetyl-L-gamma-glutamyl phosphate(3-) + ADP | cytosol | 2.7.2.8 | 568816.8.peg.2048 | -
allophanate hydrolase | Allophanate + H2O + 3 H+ -> 2 CO2 + 2 Ammonium | cytosol | 3.5.1.54 | 568816.8.peg.268 and 568816.8.peg.269 | -
arginine decarboxylase | L-argininium(1+) + H+ -> agmatinium(2+) + CO2 | cytosol | 4.1.1.19 | 568816.8.peg.1010 | -
agmatinase | agmatinium(2+) + H2O -> Putrescine + Urea | cytosol | 3.5.3.11 | 568816.8.peg.241 | -
L-Erythro-4-Hydroxyglutamate:2-Oxoglutarate Aminotransferase | 2-Oxoglutarate + erythro-4-hydroxy-L-glutamate(1-) -> 4-hydroxy-2-oxoglutarate(2-) + L-glutamate(1-) | cytosol | 2.6.1.23 | 568816.8.peg.410 or 568816.8.peg.1256 or 568816.8.peg.1178 or 568816.8.peg.1526 or 568816.8.peg.412 | -
5-Methylthioadenosine Phosphorylase | 5-Methylthioadenosine + phosphate -> 5-Methylthio-5-deoxy-D-ribose 1-phosphate + Adenine | cytosol | 2.4.2.28 | 568816.8.peg.1129 | -
L-ProlineNADP+ 5-oxidoreductase | NADP+ + L-proline <-> 1-Pyrroline-5-carboxylate + 2 H+ + NADPH | cytosol | - | 568816.8.peg.840 | -
L-ProlineNAD+ 5-Oxidoreductase | NAD+ + L-proline -> 1-Pyrroline-5-carboxylate + 2 H+ + NADH | cytosol | 1.5.1.2, 1.5.99.8 | 568816.8.peg.840 | -

Subsystem: Arginine and proline metabolism